One subsystem of AGORA2 Salmonella enterica subsp enterica serovar Enteritidis str 8b 1, a genome-scale metabolic model of Salmonella enterica subsp enterica serovar Enteritidis str 8b 1, version 2.01: 16 reactions and 37 genes.

1. S Propane 1 2 diol dehydratase, EC 4.2.1.28
   (S)-propane-1,2-diol -> H2O + Propanal  (cytosol)
   Genes: (SEEE8B1_RS46060 or WP_001256896.1) or (SEEE8B1_RS46070 or WP_001090597.1) or (SEEE8B1_RS46065 or WP_000405052.1)

2. 2-Hydroxybutyrate:NAD+ Oxidoreductase, EC 1.1.1.27
   2-Hydroxybutyrate + NAD+ <-> 2-Oxobutanoate + H+ + NADH  (cytosol)
   Genes: SEEE8B1_RS43190

3. 2-Oxobutanoate formate lyase, EC 2.3.1.54
   2-Oxobutanoate + CoA -> Formate + Propanoyl-CoA  (cytosol)
   Genes: (SEEE8B1_RS36710 or SEEE8B1_RS39720 or SEEE8B1_RS42100 or SEEE8B1_RS41880) or SEEE8B1_RS36710

4. 2-Methylcitrate Synthase, EC 2.3.3.5
   H2O + Oxaloacetate + Propanoyl-CoA -> 2-methylcitrate(3-) + CoA + H+  (cytosol)
   Genes: (SEEE8B1_RS30475 or WP_000132748.1) or SEEE8B1_RS25715

5. 2-methylcitrate dehydratase, EC 4.2.1.79
   2-methylcitrate(3-) -> (Z)-but-2-ene-1,2,3-tricarboxylate + H2O  (cytosol)
   Genes: WP_001272703.1 or SEEE8B1_RS30480

6. 2-methylisocitrate dehydratase, EC 4.2.1.99
   (Z)-but-2-ene-1,2,3-tricarboxylate + H2O -> (2S,3R)-3-hydroxybutane-1,2,3-tricarboxylate  (cytosol)

7. methylisocitrate lyase, EC 4.1.3.30
   (2S,3R)-3-hydroxybutane-1,2,3-tricarboxylate <-> Pyruvate + Succinate  (cytosol)
   Genes: WP_000052230.1 or SEEE8B1_RS30470

8. Malonyl CoA pyruvate carboxytransferase
   Malonyl-CoA + Pyruvate <-> Acetyl-CoA + Oxaloacetate  (cytosol)
   Genes: SEEE8B1_RS32700

9. S 2 Methyl 3 oxopropanoyl CoA pyruvate carboxyltransferase
   (S)-methylmalonyl-CoA(5-) + Pyruvate <-> Oxaloacetate + Propanoyl-CoA  (cytosol)
   Genes: SEEE8B1_RS32700

10. Phosphate acetyltransferase, EC 2.3.1.8
   phosphate + Propanoyl-CoA -> CoA + Propanoyl phosphate  (cytosol)
   Genes: WP_000086692.1 or WP_000582935.1 or SEEE8B1_RS33385

11. Propionate kinase, EC 2.7.2.1
   ADP + Propanoyl phosphate <-> ATP + Propionate  (cytosol)
   Genes: (SEEE8B1_RS36715 or WP_000095689.1 or SEEE8B1_RS33390) or (WP_000120647.1 or SEEE8B1_RS36715) or SEEE8B1_RS46145 or (WP_000120647.1 or SEEE8B1_RS36715)

12. Acetate Coenzyme A Ligase (ADP-Forming), EC 6.2.1.13
   ATP + CoA + Propionate -> ADP + phosphate + Propanoyl-CoA  (cytosol)
   Genes: (SEEE8B1_RS26070 or WP_000083871.1) and (SEEE8B1_RS30485 or WP_000010206.1)

13. Acetyl Coenzyme A Synthase (Propionate), EC 6.2.1.17
   ATP + CoA + Propionate -> AMP + Propanoyl-CoA + Diphosphate  (cytosol)
   Genes: SEEE8B1_RS30485 or WP_000010206.1

14. 3-Hydroxypropionate Dehydrogenase, EC 1.1.1.59
   3-hydroxypropionate + NAD+ <-> H+ + 3-oxopropanoate + NADH  (cytosol)
   Genes: SEEE8B1_RS43795

15. 3-Oxopropanoate:NADP+ oxidoreductase (decarboxylating, CoA-acetylating)
   CoA + 3-oxopropanoate + NADP+ <-> H+ + Malonyl-CoA + NADPH  (cytosol)
   Genes: WP_000799940.1 or WP_001289141.1 or SEEE8B1_RS29240

16. Acetoacetyl Coenzyme A:Acetate Coa-Transferase, EC 6.2.1.16
   Acetoacetate + ATP + CoA -> Acetoacetyl-CoA + AMP + Diphosphate  (cytosol)
   Genes: unknown gene and (SEEE8B1_RS37750 or WP_000758418.1)

Genes: SEEE8B1_RS46060, WP_001256896.1, SEEE8B1_RS46070, WP_001090597.1, SEEE8B1_RS46065, WP_000405052.1, SEEE8B1_RS43190, SEEE8B1_RS43795, SEEE8B1_RS37750, WP_000758418.1, SEEE8B1_RS26070, WP_000083871.1, SEEE8B1_RS30485, WP_000010206.1, SEEE8B1_RS32700, WP_001272703.1, SEEE8B1_RS30480, WP_000052230.1, SEEE8B1_RS30470, SEEE8B1_RS30475, WP_000132748.1, SEEE8B1_RS25715, WP_000799940.1, WP_001289141.1, SEEE8B1_RS29240, SEEE8B1_RS36710, SEEE8B1_RS39720, SEEE8B1_RS42100, SEEE8B1_RS41880, SEEE8B1_RS36715, WP_000095689.1, SEEE8B1_RS33390, WP_000120647.1, SEEE8B1_RS46145, WP_000086692.1, WP_000582935.1, SEEE8B1_RS33385

Subsystem: Propanoate metabolism